One subsystem of Shewanella_baltica_S14_bc11__testmultiplegenomes_RAST_fbamodel_SEED_model (TheMEMOLab/SalmonMicrobialGenomeAtlas_SMGA), a genome-scale metabolic model of Shewanella baltica: 8 reactions and 7 genes.
The model file names no subsystems; reactions are grouped by the subsystem or pathway that their identifiers have in BiGG, VMH, KEGG or MetaCyc, so a group may be only a fragment of its pathway.

reaction | equation | compartment | EC | gene rule | PMID
1-Deoxy-D-xylulose-5-phosphate isomeroreductase | NADP + 2-C-methyl-D-erythritol4-phosphate <=> NADPH + H+ + 1-deoxy-D-xylulose5-phosphate | cytosol_0 | 1.1.1.267 | Shewanella_baltica_S14_bc11__testmultiplegenomes.RAST.CDS.3065 | -
1-hydroxy-2-methyl-2-(E)-butenyl 4-diphosphate reductase (dmpp) | NADH + H+ + 1-Hydroxy-2-methyl-2-butenyl 4-diphosphate => H2O + NAD + DMAPP | cytosol_0 | 1.17.1.2 | Shewanella_baltica_S14_bc11__testmultiplegenomes.RAST.CDS.3435 | -
CTP: 2-C-Methyl-D-erythritol 4-phosphate cytidylyltransferase | CTP + 2-C-methyl-D-erythritol4-phosphate => PPi + 4--cytidine5-diphospho-2-C-methyl-D-erythritol | cytosol_0 | 2.7.7.60 | Shewanella_baltica_S14_bc11__testmultiplegenomes.RAST.CDS.1193 | -
ATP 4 Cytidine 5 diphospho 2 C methyl D erythritol 2 phosphotransferase | ATP + 4--cytidine5-diphospho-2-C-methyl-D-erythritol => ADP + H+ + 2-phospho-4--cytidine5-diphospho-2-C-methyl-D-erythritol | cytosol_0 | 2.7.1.148 | Shewanella_baltica_S14_bc11__testmultiplegenomes.RAST.CDS.773 | -
2 Phospho 4 cytidine 5 diphospho 2 C methyl D erythritol CMP lyase cyclizing | 2-phospho-4--cytidine5-diphospho-2-C-methyl-D-erythritol <=> CMP + 2-C-methyl-D-erythritol2-4-cyclodiphosphate | cytosol_0 | 4.6.1.12 | Shewanella_baltica_S14_bc11__testmultiplegenomes.RAST.CDS.1194 | -
isopentenyl-diphosphate:NAD(P)+ oxidoreductase | NADPH + H+ + 1-Hydroxy-2-methyl-2-butenyl 4-diphosphate => H2O + NADP + Isopentenyldiphosphate | cytosol_0 | 1.17.1.2 | Shewanella_baltica_S14_bc11__testmultiplegenomes.RAST.CDS.3435 | -
Geranyl-diphosphate:isopentenyl-diphosphate geranyltrans-transferase | Isopentenyldiphosphate + Geranyldiphosphate => PPi + H+ + Farnesyldiphosphate | cytosol_0 | 2.5.1.10 | Shewanella_baltica_S14_bc11__testmultiplegenomes.RAST.CDS.1320 | -
2E 6E farnesyl diphosphate isopentenyl diphosphate farnesyltranstransferase adding 5 isopentenyl units | 5 Isopentenyldiphosphate + Farnesyldiphosphate => 5 PPi + 5 H+ + Farnesylfarnesylgeraniol | cytosol_0 | 2.5.1.90 | Shewanella_baltica_S14_bc11__testmultiplegenomes.RAST.CDS.3528 | -

Subsystem: Terpenoid backbone biosynthesis